One subsystem of AGORA 1.03 Pediococcus acidilactici 7_4, a genome-scale metabolic model of Pediococcus acidilactici 7_4: 3 reactions and 1 gene.

reaction | equation | compartment | EC | gene rule | PMID
Myo-Inositol 1-Phosphatase | H2O + 1D-myo-inositol 1-phosphate(2-) => myo-inositol + phosphate | cytosol | 3.1.3.25 | 563194.3.peg.1708 | -
Myo-Inositol 3-Phosphatase | H2O + 1D-myo-inositol 3-phosphate(2-) => myo-inositol + phosphate | cytosol | 3.1.3.25 | 563194.3.peg.1708 | -
Myo-Inositol 4-Phosphatase | H2O + 1D-myo-inositol 4-phosphate(2-) => myo-inositol + phosphate | cytosol | 3.1.3.25 | 563194.3.peg.1708 | -

Subsystem: Inositol phosphate metabolism